Cardiolipin Biosynthesis CL(i-12:0/i-12:0/i-13:0/a-17:0) (SMP0051191, PW052099)

Organism: Homo sapiens
Category: Metabolite Pathway / Disease

Description:
Cardiolipin (CL) is an important component of the inner mitochondrial membrane where it constitutes about 20% of the total lipid composition. It is essential for the optimal function of numerous enzymes that are involved in mitochondrial energy metabolism. (Wikipedia) Cardiolipin biosynthesis occurs mainly in the mitochondria, but there also exists an alternative synthesis route for CDP-diacylglycerol that takes place in the endoplasmic reticulum. This second route may supplement this pathway. All membrane-localized enzymes are coloured dark green in the image. First, dihydroxyacetone phosphate (or glycerone phosphate) from glycolysis is used by the cytosolic enzyme glycerol-3-phosphate dehydrogenase [NAD(+)] to synthesize sn-glycerol 3-phosphate. Second, the mitochondrial outer membrane enzyme glycerol-3-phosphate acyltransferase esterifies an acyl-group to the sn-1 position of sn-glycerol 3-phosphate to form 1-acyl-sn-glycerol 3-phosphate (lysophosphatidic acid or LPA). Third, the enzyme 1-acyl-sn-glycerol-3-phosphate acyltransferase converts LPA into phosphatidic acid (PA or 1,2-diacyl-sn-glycerol 3-phosphate) by esterifying an acyl-group to the sn-2 position of the glycerol backbone. PA is then transferred to the inner mitochondrial membrane to continue cardiolipin synthesis. Fourth, magnesium-dependent phosphatidate cytidylyltransferase catalyzes the conversion of PA into CDP-diacylglycerol. Fifth, CDP-diacylglycerol--glycerol-3-phosphate 3-phosphatidyltransferase synthesizes phosphatidylglycerophosphate (PGP). Sixth, phosphatidylglycerophosphatase and protein-tyrosine phosphatase dephosphorylates PGP to form phosphatidylglycerol (PG). Last, cardiolipin synthase catalyzes the synthesis of cardiolipin by transferring a phosphatidyl group from a second CDP-diacylglycerol to PG. It requires a divalent metal cation cofactor. Newly synthesized cardiolipins undergo remodeling, a process carried out by the enzyme tafazzin. A mutated tafazzin gene disrupts this post-synthetic remodeling and causes Barth syndrome (BTHS), an X-linked human disease (PMID: 16973164). BTHS patients seem to lack acyl specificity and consequently, many potential cardiolipin species can exist (PMID: 16226238).

Proteins:
Phosphatidate cytidylyltransferase 2 (CDS2, O95674); Cardiolipin synthase (CRLS1, Q9UJA2); CDP-diacylglycerol--glycerol-3-phosphate 3-phosphatidyltransferase, mitochondrial (PGS1, Q32NB8); Glycerol-3-phosphate acyltransferase 1, mitochondrial (GPAM, Q9HCL2); Glycerol-3-phosphate dehydrogenase [NAD(+)], cytoplasmic (GPD1, P21695); Phosphatidylglycerophosphatase and protein-tyrosine phosphatase 1 (PTPMT1, Q8WUK0); 1-acyl-sn-glycerol-3-phosphate acyltransferase epsilon (AGPAT5, Q9NUQ2)

Metabolites:
CDP-DG(i-12:0/i-12:0); CDP-DG(i-13:0/a-17:0); CL(i-12:0/i-12:0/i-13:0/a-17:0); Coenzyme A; Cytidine monophosphate; Cytidine triphosphate; Dihydroxyacetone phosphate; Glycerol 3-phosphate; Hydrogen Ion; Isododecanoyl-CoA; LPA(i-12:0/0:0); NAD; NADH; PA(i-12:0/i-12:0); PG(i-12:0/i-12:0); PGP(i-12:0/i-12:0); Phosphate; Pyrophosphate; Water

Reactions:
1. NADH + Dihydroxyacetone phosphate + Hydrogen Ion => NAD + Glycerol 3-phosphate; enzyme: Glycerol-3-phosphate dehydrogenase [NAD(+)], cytoplasmic (GPD1)
2. Isododecanoyl-CoA + Glycerol 3-phosphate => Coenzyme A + LPA(i-12:0/0:0); enzyme: Glycerol-3-phosphate acyltransferase 1, mitochondrial (GPAM)
3. LPA(i-12:0/0:0) + Isododecanoyl-CoA => Coenzyme A + PA(i-12:0/i-12:0); enzyme: 1-acyl-sn-glycerol-3-phosphate acyltransferase epsilon (AGPAT5)
4. PA(i-12:0/i-12:0) + Cytidine triphosphate => Pyrophosphate + CDP-DG(i-12:0/i-12:0); enzyme: Phosphatidate cytidylyltransferase 2 (CDS2); EC 2.7.7.41
5. CDP-DG(i-12:0/i-12:0) + Glycerol 3-phosphate => Cytidine monophosphate + PGP(i-12:0/i-12:0); enzyme: CDP-diacylglycerol--glycerol-3-phosphate 3-phosphatidyltransferase, mitochondrial (PGS1); EC 2.7.8.5
6. Water + PGP(i-12:0/i-12:0) => PG(i-12:0/i-12:0) + Phosphate; enzyme: Phosphatidylglycerophosphatase and protein-tyrosine phosphatase 1 (PTPMT1)
7. PG(i-12:0/i-12:0) + CDP-DG(i-13:0/a-17:0) => Cytidine monophosphate + CL(i-12:0/i-12:0/i-13:0/a-17:0); enzyme: Cardiolipin synthase (CRLS1)

Linked pathways:
Glycolysis via Dihydroxyacetone phosphate

References:
PMID 16678169, PMID 21173190, PMID 22409430, PMID 18238778, PMID 16460752, PMID 24549054, PMID 7772607, PMID 14702039, PMID 17974005